SRR9220673.asm1 (Gibbons-Lab/2021_microbiome_course_data): Sulfur metabolism
Organism: an organism or community that the file does not name
3 reactions and 3 genes.
The model file names no subsystems; reactions are grouped by the subsystem or pathway that their identifiers have in BiGG, VMH, KEGG or MetaCyc, so a group may be only a fragment of its pathway.

1. Adenosine 5'-phosphosulfate reductase; (APSR), EC 1.8.4.10
   Adenosine 5'-phosphosulfate + Reduced thioredoxin -> AMP + 2 H+ + Sulfite + Oxidized thioredoxin  (cytosol)
   Genes: k141_153_162 or k141_216_18 or k141_378_3

2. Thiosulfate Reductase (TSULR3e), EC 2.8.1.3
   Oxidized glutathione + Hydrogen sulfide + Sulfite -> 2 Reduced glutathione + Thiosulfate  (cytosol)

3. Metanesulfonate reductase  NADPH2 (MSULR), EC 1.8.2.2
   Methanethiol + 3 H2O + 3 NADP+ <-> 4 H+ + Methanesulfonate + 3 NADPH  (cytosol)

Genes: k141_153_162, k141_216_18, k141_378_3